Reactions with no subsystem in Clostridium acetobutylicum ATCC 824
Subsystem of EMBL GEMs Clostridium acetobutylicum ATCC 824, a genome-scale metabolic model of Clostridium acetobutylicum ATCC 824. It holds 19 reactions and 20 genes.

1. Alcohol dehydrogenase (propanol) (ALCD3), EC 1.1.1.202
   NAD+ + 1-Propanol <-> H+ + NADH + Propanal  (cytosol)
   Genes: NP_149223.1

2. Arsenate reductase (thioredoxin) (ASR2), EC 1.20.4.4
   Arsenate + Reduced thioredoxin -> Arsenite + H2O + Oxidized thioredoxin  (cytosol)
   Genes: NP_149268.1

3. 3 hydroxyacyl CoA dehydratase  3 hydroxydodecanoyl CoA (ECOAH5_2)
   (S)-3-Hydroxydodecanoyl-CoA <-> H2O + Trans Dodec 2 enoyl CoA  (cytosol)
   Genes: NP_348635.1 or NP_349318.1

4. Glutaredoxin reductase (GRXR), EC 1.8.4.2
   Glutaredoxin (oxidized) + 2 Reduced glutathione -> Glutaredoxin (reduced) + Oxidized glutathione  (cytosol)
   Genes: NP_349381.1

5. SCYSSL (SCYSSL_1)
   2 Reduced glutathione + S-Sulfo-L-cysteine <-> L-Cysteine + Oxidized glutathione + H+ + Sulfite  (cytosol)

6. Cysteine lyase (nadph) (CYSLY3)
   L-Cysteine + H+ + NADPH -> L-Alanine + Hydrogen sulfide + NADP+  (cytosol)
   Genes: NP_348970.1

7. Biomass reaction (Growth)
   0.000215957 10-Formyltetrahydrofolate + 0.497466 L-Alanine + 0.000215957 S-Adenosyl-L-methionine + 0.286451 L-Arginine + 0.233442 L-Asparagine + 0.233442 L-Aspartate + 52.4155 ATP + 0.00504062 Calcium + 0.00504062 Chloride + 0.000557809 CoA + 9.68419e-05 Co2+ + 0.129292 CTP + 0.000686609 Cu2+ + 0.0886878 L-Cysteine + 0.0253397 DATP + 0.0261638 DCTP + 0.0261638 DGTP + 0.0253397 DTTP + 0.000215957 FAD + 0.00650293 Fe2+ + 0.00756142 Fe3+ + 0.254849 L-Glutamine + 0.254849 L-Glutamate + 0.59329 Glycine + 0.208303 GTP + 47.0666 H2O + 0.0917461 L-Histidine + 0.281354 L-Isoleucine + 0.189029 Potassium + 0.436303 L-Leucine + 0.332324 L-Lysine + 0.148832 L-Methionine + 0.00840103 Magnesium + 0.000215957 5,10-Methylenetetrahydrofolate + 0.000669178 Mn2+ + 9.68419e-05 Menaquinol 8 + 0.00177318 NAD+ + 0.000432883 NADP+ + 0.179414 L-Phenylalanine + 0.214074 L-Proline + 0.000215957 Pyridoxal 5'-phosphate + 0.000215957 Riboflavin + 0.208977 L-Serine + 0.004201 Sulfate + 0.000215957 5,6,7,8-Tetrahydrofolate + 0.000215957 Thiamine diphosphate + 0.245675 L-Threonine + 0.0550478 L-Tryptophan + 0.133541 L-Tyrosine + 0.0968419 Undecaprenyl-diphospho-N-acetylmuramoyl-(N-acetylglucosamine)-L-ala-D-glu-meso-2,6-diaminopimeloyl-D-ala-D-ala + 0.139553 UTP + 0.409798 L-Valine + 0.000330231 Zinc -> 52.2462 ADP + 52.2462 H+ + 52.242 Phosphate + 0.749462 Diphosphate  (cytosol)

8. Glutathione peroxidase (GTHPe_1)
   Oxidized glutathione + 2 H2O <-> 2 Reduced glutathione + Hydrogen peroxide  (extracellular space)
   Genes: NP_348197.1

9. 3 hydroxyacyl CoA dehydrogenase  acetoacetyl CoA (HACD1_2)
   Acetoacetyl-CoA + H+ + NADH <-> NAD+ + S 3 Hydroxybutyryl CoA  (cytosol)
   Genes: NP_349314.1

10. 3 hydroxyacyl CoA dehydratase  3 hydroxybutanoyl CoA (ECOAH1_2)
   S 3 Hydroxybutyryl CoA <-> Crotonoyl-CoA + H2O  (cytosol)
   Genes: NP_348635.1 or NP_349318.1

11. NADH oxidase (NOX), EC 1.6.3.3
   H+ + NADH + O2 -> Hydrogen peroxide + NAD+  (cytosol)
   Genes: NP_347951.1 and NP_347952.1

12. Phosphoglycerate mutase (PGM_1), EC 5.4.2.12
   3-Phospho-D-glycerate <-> D-Glycerate 2-phosphate  (cytosol)
   Genes: NP_346810.1

13. Acetaldehyde:ferredoxin oxidoreductase (AOR_CL)
   Acetaldehyde + H2O + Ferredoxin (oxidized form 4:2) -> Acetate + 3 H+ + Ferredoxin (reduced form 4:2)  (cytosol)
   Genes: NP_348637.1

14. Ferredoxin : nadp reductase (FRNDPR2r_1)
   H+ + NADH + 2 NADP+ + Ferredoxin (reduced form 4:2) -> NAD+ + 2 NADPH + Ferredoxin (oxidized form 4:2)  (cytosol)
   Genes: NP_347400.1

15. Pyruvate synthase (POR_2)
   CoA + Pyruvate + Ferredoxin (oxidized form 4:2) <-> Acetyl-CoA + CO2 + H+ + Ferredoxin (reduced form 4:2)  (cytosol)
   Genes: NP_348846.1 or NP_349113.1

16. Nitrogenase (NIT1b_1)
   16 ATP + 16 H2O + 4 Ferredoxin (reduced form 4:2) + Nitrogen -> 16 ADP + 6 H+ + H2 + 2 Ammonium + 16 Phosphate + 4 Ferredoxin (oxidized form 4:2)  (cytosol)
   Genes: NP_346894.1 and NP_346897.1 and NP_346898.1

17. Cystathionine g lyase (CYSTGL_1)
   H2O + L Cystathionine -> 2-Oxobutanoate + L-Cysteine + Ammonium  (cytosol)
   Genes: NP_347030.1

18. Cystathionine b lyase (CYSTL_1)
   H2O + L Cystathionine -> L-Homocysteine + Ammonium + Pyruvate  (cytosol)
   Genes: NP_347031.1

19. Cystathionine b synthase (CYSTS_2)
   L-Homocysteine + L-Serine -> H2O + L Cystathionine  (cytosol)